Reactions with no subsystem in Ruminococcus flavefaciens (part 2 of 2)
Subsystem of 1265.0 (lanl/friendlyNets), a genome-scale metabolic model of Ruminococcus flavefaciens. It holds 263 reactions and 289 genes.

reaction | equation | compartment | EC | gene rule | PMID
rxn08078_c0: N-Acetyl-D-glucosamine(anhydrous)N-Acetylmuramyl-tetrapeptide beta -1,4-N-acetylglucosaminidase | N-Acetyl-D-glucosamine(anhydrous)N-Acetylmuramyl-tetrapeptide + H2O <=> N-Acetyl-D-glucosamine + 1,6-anhydrous-N-Acetylmuramyl-tetrapeptide | cytosol | - | MCM1233135.1 | -
rxn08124_c0: anhydrous-N-Acetylmuramyl-tetrapeptide amidase | H2O + 1,6-anhydrous-N-Acetylmuramyl-tetrapeptide <=> L-alanine-D-glutamate-meso-2,6-diaminoheptanedioate-D-alanine + 1,6-anhydrous-N-Acetylmuramate | cytosol | - | MCM1235116.1 or MCM1231150.1 or MCM1234879.1 or MCM1237239.1 or MCM1234190.1 or MCM1237498.1 or MCM1234365.1 | -
rxn08076_c0: N-Acetyl-D-glucosamine(anhydrous)N-Acetylmuramyl-tetrapeptide amidase | H2O + N-Acetyl-D-glucosamine(anhydrous)N-Acetylmuramyl-tetrapeptide <=> L-alanine-D-glutamate-meso-2,6-diaminoheptanedioate-D-alanine + N-Acetyl-D-glucosamine(anhydrous)N-Acetylmuramic acid | cytosol | - | MCM1235116.1 or MCM1231150.1 or MCM1234879.1 or MCM1237239.1 or MCM1234190.1 or MCM1237498.1 or MCM1234365.1 | -
rxn08073_c0: N-Acetyl-D-glucosamine(anhydrous)N-Acetylmuramyl-tripeptide amidase | N-Acetyl-D-glucosamine(anhydrous)N-Acetylmuramyl-tripeptide + H2O <=> L-alanine-D-glutamate-meso-2,6-diaminoheptanedioate + N-Acetyl-D-glucosamine(anhydrous)N-Acetylmuramic acid | cytosol | - | MCM1235116.1 or MCM1231150.1 or MCM1234879.1 or MCM1237239.1 or MCM1234190.1 or MCM1237498.1 or MCM1234365.1 | -
rxn08123_c0: anhydrous-N-Acetylmuramyl-tripeptide amidase | 1,6-anhydrous-N-Acetylmuramyl-tripeptide + H2O <=> 1,6-anhydrous-N-Acetylmuramate + L-alanine-D-glutamate-meso-2,6-diaminoheptanedioate | cytosol | - | MCM1235116.1 or MCM1231150.1 or MCM1234879.1 or MCM1237239.1 or MCM1234190.1 or MCM1237498.1 or MCM1234365.1 | -
rxn08792_c0: lactate oxidation | L-Lactate + Ubiquinone-8 => Ubiquinol-8 + Pyruvate | cytosol | 1.1.2.3 | MCM1229950.1 or MCM1229334.1 or MCM1228668.1 | -
rxn00460_c0: UTP:pyruvate 2-O-phosphotransferase | UTP + Pyruvate => UDP + Phosphoenolpyruvate + H+ | cytosol | 2.7.1.40 | MCM1231855.1 or MCM1229626.1 | -
rxn05938_c0: pyruvate ferredoxin oxidoreductase | Reducedferredoxin + CO2 + Acetyl-CoA + H+ <=> Oxidizedferredoxin + CoA + Pyruvate | cytosol | 1.2.7.1 | MCM1229532.1 or MCM1234613.1 or MCM1234867.1 | -
rxn00411_c0: CTP:pyruvate 2-O-phosphotransferase | Pyruvate + CTP => Phosphoenolpyruvate + H+ + CDP | cytosol | 2.7.1.40 | MCM1231855.1 or MCM1229626.1 | -
rxn11274_c0: pyruvate carboxylase | H2O + ATP + CO2 + Pyruvate => ADP + Phosphate + Oxaloacetate + 2 H+ | cytosol | - | - | -
rxn07193_c0: 3-(indol-3-yl)pyruvate:ferredoxin oxidoreductase (decarboxylating,CoA-indole-acetylating) | Indolepyruvate + CoA + Oxidizedferredoxin <=> S-2-(Indol-3-yl)acetyl-CoA + CO2 + Reducedferredoxin | cytosol | 1.2.7.8 | MCM1228980.1 or MCM1228982.1 | -
rxn05410_c0: 4-methyl-3-oxo-pentanoyl-ACP:NADP+ oxidoreductase | 4-methyl-3-oxo-pentanoyl-ACP + NADPH + H+ <=> 4-methyl-3-hydroxy-pentanoyl-ACP + NADP | cytosol | 1.1.1.0 | MCM1234320.1 or MCM1232282.1 or MCM1229600.1 or MCM1231548.1 or MCM1232266.1 or MCM1234321.1 or MCM1232271.1 | -
rxn05422_c0: 10-methyl-3-oxo-undecanoyl-ACP:NADP+ oxidoreductase | 10-methyl-3-oxo-undecanoyl-ACP + NADPH + H+ <=> 10-methyl-3-hydroxy-undecanoyl-ACP + NADP | cytosol | 1.1.1.0 | MCM1234320.1 or MCM1232282.1 or MCM1229600.1 or MCM1231548.1 or MCM1232266.1 or MCM1234321.1 or MCM1232271.1 | -
rxn05385_c0: 5-methyl-3-oxo-hexanoyl-ACP:NADP+ oxidoreductase | 5-methyl-3-oxo-hexanoyl-ACP + NADPH + H+ <=> 5-methyl-3-hydroxy-hexanoyl-ACP + NADP | cytosol | 1.1.1.0 | MCM1234320.1 or MCM1232282.1 or MCM1229600.1 or MCM1231548.1 or MCM1232266.1 or MCM1234321.1 or MCM1232271.1 | -
rxn10292_c0: isoheptadecanoyl-lipoteichoic acid synthesis (n=24), linked, unsubstituted | Diglucosyl-1,2 diisoheptadecanoylglycerol + 24 CDPglycerol <=> Isoheptadecanoyllipoteichoic acid (n=24), linked, unsubstituted + 24 CMP + 24 H+ | cytosol | 2.7.8.12 | MCM1231466.1 or MCM1235768.1 or MCM1235769.1 | -
rxn03406_c0: Undecaprenyl-diphospho-N-acetylmuramoyl-(N-acetylglucosamine)- | Undecaprenyl-diphospho-N-acetylmuramoyl-(N-acetylglucosamine)-L-alanyl-D-glutamyl-L-lysyl-D-alanyl-D-alanine + ATP + NH3 => Undecaprenyl-diphospho-N-acetylmuramoyl-(N-acetylglucosamine)-L-alanyl-D-glutaminyl-L-lysyl-D-alanyl-D-alanine + ADP + Phosphate + H+ | cytosol | 6.3.1.2 | MCM1229046.1 or MCM1229259.1 | -
rxn09562_c0: guanylate kinase (GMP:dATP) | H+ + dATP + GMP <=> GDP + dADP | cytosol | - | MCM1229016.1 or MCM1234152.1 or MCM1232301.1 | -
rxn13784_c0: RNA transcription | => RNA transcription | cytosol | - | (MCM1229146.1 or MCM1229145.1 or MCM1230204.1) and MCM1228634.1 and MCM1230561.1 and (MCM1232557.1 or MCM1231409.1) and MCM1228812.1 and (MCM1229146.1 or MCM1229145.1 or MCM1230204.1) and MCM1228933.1 | -
rxn08893_c0: murein D,D-carboxypeptidase (murein5p4p) (periplasm) | two linked disacharide pentapeptide and tetrapeptide murein units (uncrosslinked, middle of chain) + H2O <=> D-Alanine + two linked disacharide tetrapeptide murein units (uncrosslinked, middle of chain) | cytosol | 3.4.16.4 | MCM1229482.1 or MCM1229667.1 or MCM1229692.1 or MCM1229494.1 or MCM1231418.1 or MCM1230531.1 or MCM1230845.1 or MCM1228654.1 or MCM1230532.1 or MCM1229101.1 or MCM1229693.1 | -
rxn08890_c0: murein D,D-carboxypeptidase (murein5px4p) (periplasm) | two disacharide linked murein units, pentapeptide crosslinked tetrapeptide (A2pm->D-ala) (middle of chain) + H2O <=> D-Alanine + two disacharide linked murein units, tetrapeptide corsslinked tetrapeptide (A2pm->D-ala) (middle of chain) | cytosol | 3.4.16.4 | MCM1229482.1 or MCM1229667.1 or MCM1229692.1 or MCM1229494.1 or MCM1231418.1 or MCM1230531.1 or MCM1230845.1 or MCM1228654.1 or MCM1230532.1 or MCM1229101.1 or MCM1229693.1 | -
rxn10191_c0: D-alanine-poly(phosphoribitol) ligase | 45 ATP + 45 D-Alanine + Prenol-45n teichoic acid => 45 PPi + 45 AMP + 90 H+ + Prenol-45n teichoic acid-alanine substituted | cytosol | 6.1.1.13 | - | -
rxn10318_c0: stearoyl-lipoteichoic acid synthesis (n=24), unlinked, D-alanine substituted | 24 ATP + 24 D-Alanine + Stearoyllipoteichoic acid (n=24), linked, unsubstituted => 24 PPi + 24 AMP + 48 H+ + Stearoyllipoteichoic acid (n=24), linked, D-alanine substituted | cytosol | - | - | -
rxn08895_c0: murein D,D-endopeptidase (murein4px4p) (periplasm) | two disacharide linked murein units, tetrapeptide corsslinked tetrapeptide (A2pm->D-ala) (middle of chain) + H2O <=> two linked disacharide tetrapeptide murein units (uncrosslinked, middle of chain) | cytosol | - | MCM1229482.1 or MCM1229667.1 or MCM1229692.1 or MCM1229494.1 or MCM1231418.1 or MCM1230531.1 or MCM1230845.1 or MCM1228654.1 or MCM1230532.1 or MCM1229101.1 or MCM1229693.1 | -
rxn07980_c0: 3-hydroxyacyl-[acyl-carrier-protein] dehydratase (n-C18:1) | (R)-3-hydroxy-cis-vacc-11-enoyl-[acyl-carrier protein] <=> trans-3-cis-11-vacceoyl-[acyl-carrier protein] + H2O | cytosol | 4.2.1.61 | MCM1231213.1 | -
rxn08306_c0: CDP-diacylglycerol synthetase (n-C12:0) | 1,2-didodecanoyl-sn-glycerol 3-phosphate + CTP => CDP-1,2-didodecanoylglycerol + PPi + H+ | cytosol | 2.7.7.41 | MCM1229983.1 | -
rxn05389_c0: 7-methyl-3-oxo-octanoyl-ACP:NADP+ oxidoreductase | 7-methyl-3-oxo-octanoyl-ACP + NADPH + H+ <=> NADP + 7-methyl-3-hydroxy-octanoyl-ACP | cytosol | 1.1.1.0 | MCM1234320.1 or MCM1232282.1 or MCM1229600.1 or MCM1231548.1 or MCM1232266.1 or MCM1234321.1 or MCM1232271.1 | -
rxn05390_c0: 7-methyl-3-hydroxy-octanoyl-ACP hydro-lyase | 7-methyl-3-hydroxy-octanoyl-ACP <=> 7-methyl-trans-oct-2-enoyl-ACP + H2O | cytosol | 4.2.1.0 | MCM1231213.1 | -
rxn05735_c0: aldehyde dehydrogenase (aminoacetaldehyde, NAD) | Aminoacetaldehyde + H2O + NAD => NADH + Glycine + 2 H+ | cytosol | - | MCM1233821.1 | -
rxn01133_c0: Acetyl-CoA:maltose O-acetyltransferase | Acetyl-CoA + Maltose => Acetyl-maltose + CoA | cytosol | 2.3.1.79 | MCM1231360.1 or MCM1235351.1 | -
rxn12643_c0: aminopeptidase | Ala-Leu + H2O => L-Alanine + L-Leucine | cytosol | 3.4.13.18 | MCM1230576.1 or MCM1232064.1 or MCM1228805.1 | -
rxn10294_c0: isotetradecanoyl-lipoteichoic acid synthesis (n=24), linked, unsubstituted | Diglucosyl-1,2 diisotetradecanoylglycerol + 24 CDPglycerol <=> Isotetradecanoyllipoteichoic acid (n=24), linked, unsubstituted + 24 CMP + 24 H+ | cytosol | 2.7.8.12 | MCM1231466.1 or MCM1235768.1 or MCM1235769.1 | -
rxn10303_c0: isotetradecanoyl-lipoteichoic acid synthesis (n=24), linked, glucose substituted | 24 UDP-glucose + Isotetradecanoyllipoteichoic acid (n=24), linked, unsubstituted <=> Isotetradecanoyllipoteichoic acid (n=24), linked, glucose substituted + 24 UDP | cytosol | 2.4.1.52 | MCM1231925.1 or MCM1231926.1 or MCM1231929.1 or MCM1231923.1 or MCM1232516.1 or MCM1232511.1 | -
rxn05251_c0: FACOAL170(anteiso) | fa12 + ATP + CoA => fa12coa + PPi + AMP | cytosol | 6.2.1.3 | MCM1230973.1 or MCM1235101.1 or MCM1235183.1 or MCM1232259.1 or MCM1232279.1 or MCM1230542.1 or MCM1236119.1 or MCM1232258.1 or MCM1232610.1 or MCM1237444.1 | -
rxn13782_c0: Protein biosynthesis | => Protein biosynthesis | cytosol | - | MCM1229175.1 or MCM1229217.1 or MCM1229053.1 or ((MCM1230965.1 or MCM1232554.1) and MCM1230509.1 and MCM1229538.1 and MCM1229642.1 and MCM1228541.1 and MCM1229174.1 and MCM1228786.1 and MCM1230461.1 and MCM1228801.1 and MCM1228799.1 and MCM1230471.1 and (MCM1236034.1 or MCM1230573.1) and MCM1228796.1 and MCM1230555.1 and MCM1228598.1 and MCM1228809.1 and MCM1228711.1 and MCM1230966.1 and MCM1228790.1 and MCM1229688.1 and MCM1230554.1 and MCM1228787.1 and MCM1228782.1 and MCM1228712.1 and MCM1228783.1 and MCM1229606.1 and MCM1229897.1 and MCM1231399.1 and MCM1228793.1 and MCM1228633.1 and MCM1229219.1 and (MCM1237000.1 or MCM1228924.1) and MCM1228785.1 and MCM1228795.1 and (MCM1234492.1 or MCM1229502.1) and MCM1228802.1 and MCM1229764.1 and MCM1228784.1 and MCM1230572.1 and MCM1229056.1 and (MCM1236032.1 or MCM1236619.1 or MCM1229710.1) and MCM1228789.1 and MCM1229020.1 and MCM1229480.1 and MCM1228792.1 and MCM1228660.1 and MCM1229052.1 and MCM1228798.1 and MCM1229934.1 and MCM1228797.1 and MCM1229644.1 and MCM1228808.1 and MCM1229128.1 and MCM1229340.1 and MCM1231633.1 and MCM1228800.1 and MCM1228813.1 and MCM1228811.1 and MCM1229682.1 and MCM1231405.1 and MCM1229095.1 and MCM1229129.1 and MCM1229341.1 and MCM1228810.1 and MCM1228788.1 and MCM1228644.1 and MCM1228791.1 and MCM1230463.1 and MCM1228794.1) | -
rxn05430_c0: 14-methyl-3-oxo-pentadecanoyl-ACP:NADP+ oxidoreductase | 14-methyl-3-oxo-pentadecanoyl-ACP + NADPH + H+ <=> 14-methyl-3-hydroxy-pentadecanoyl-ACP + NADP | cytosol | 1.1.1.0 | MCM1234320.1 or MCM1232282.1 or MCM1229600.1 or MCM1231548.1 or MCM1232266.1 or MCM1234321.1 or MCM1232271.1 | -
rxn08528_c0: fumarate reductase | 2-Demethylmenaquinol 8 + Fumarate <=> 2-Demethylmenaquinone 8 + Succinate | cytosol | 1.3.99.1 | MCM1231822.1 | -
rxn08527_c0: fumarate reductase | Menaquinol 8 + Fumarate <=> Menaquinone 8 + Succinate | cytosol | 1.3.99.1 | MCM1231822.1 | -
rxn08793_c0: L-Lactate dehydrogenase (menaquinone) | L-Lactate + Menaquinone 8 => Pyruvate + Menaquinol 8 | cytosol | 1.1.2.3 | MCM1229950.1 or MCM1229334.1 or MCM1228668.1 | -
rxn10094_c0: S-adenosylmethione:2-demethylmenaquinone methyltransferase | S-Adenosyl-L-methionine + 2-Demethylmenaquinone 8 => S-Adenosyl-homocysteine + H+ + Menaquinone 8 | cytosol | - | - | -
rxn09176_c0: polyphosphate kinase | ATP + Phosphate <=> ADP + PPi | cytosol | 2.7.4.1 | MCM1230090.1 or MCM1228741.1 or MCM1233264.1 | -
rxn03269_c0: dTDP-6-deoxy-L-mannose:NADP+ 4-oxidoreductase | GDP-L-rhamnose + NADP <=> GDP-4-oxo-L-rhamnose + NADPH + H+ | cytosol | 1.1.1.133 | MCM1236720.1 or MCM1231831.1 or MCM1233247.1 or MCM1231269.1 | -
rxn05364_c0: 6-methyl-3-oxo-octanoyl-ACP:NADP+ oxidoreductase | 6-methyl-3-oxo-octanoyl-ACP + NADPH + H+ <=> NADP + 6-methyl-3-hydroxy-octanoyl-ACP | cytosol | 1.1.1.0 | MCM1234320.1 or MCM1232282.1 or MCM1229600.1 or MCM1231548.1 or MCM1232266.1 or MCM1234321.1 or MCM1232271.1 | -
rxn05365_c0: 6-methyl-3-hydroxy-octanoyl-ACP hydro-lyase | 6-methyl-3-hydroxy-octanoyl-ACP <=> 6-methyl-trans-oct-2-enoyl-ACP + H2O | cytosol | 4.2.1.0 | MCM1231213.1 | -
rxn05734_c0: aldehyde dehydrogenase (glyoxylate, NAD) | Glyoxalate + H2O + NAD <=> Oxalate + NADH + 2 H+ | cytosol | - | MCM1233821.1 | -
rxn08310_c0: CDP-diacylglycerol synthetase (n-C16:1) | 1,2-dihexadec-9-enoyl-sn-glycerol 3-phosphate + CTP => PPi + H+ + CDP-1,2-dihexadec-9-enoylglycerol | cytosol | 2.7.7.41 | MCM1229983.1 | -
rxn10224_c0: anteisopentadecanoyl-phosphatidate cytidylyltransferase | 1,2-dianteisopentadecanoyl-sn-glycerol 3-phosphate + CTP => PPi + H+ + CDP-1,2-dianteisopentadecanoylglycerol | cytosol | 2.7.7.41 | MCM1229983.1 | -
rxn05376_c0: 12-methyl-3-oxo-tetra-decanoyl-ACP:NADP+ oxidoreductase | 12-methyl-3-oxo-tetra-decanoyl-ACP + NADPH + H+ <=> NADP + 12-methyl-3-hydroxy-tetra-decanoyl-ACP | cytosol | 1.1.1.0 | MCM1234320.1 or MCM1232282.1 or MCM1229600.1 or MCM1231548.1 or MCM1232266.1 or MCM1234321.1 or MCM1232271.1 | -
rxn05377_c0: 12-methyl-3-hydroxy-tetra-decanoyl-ACP hydro-lyase | 12-methyl-3-hydroxy-tetra-decanoyl-ACP <=> 12-methyl-trans-tetra-dec-2-enoyl-ACP + H2O | cytosol | 4.2.1.0 | MCM1231213.1 | -
rxn08847_c0: Lysophospholipase L2 (2-acylglycerophosphoglycerol, n-C14:1) | 2-Acyl-sn-glycero-3-phosphoglycerol tetradec-7-enoyl + H2O => H+ + Glycerophosphoglycerol + tetradecenoate | cytosol | 3.1.1.5 | MCM1236775.1 | -
rxn05380_c0: 14-methyl-3-oxo-hexa-decanoyl-ACP:NADP+ oxidoreductase | 14-methyl-3-oxo-hexa-decanoyl-ACP + NADPH + H+ <=> 14-methyl-3-hydroxy-hexa-decanoyl-ACP + NADP | cytosol | 1.1.1.0 | MCM1234320.1 or MCM1232282.1 or MCM1229600.1 or MCM1231548.1 or MCM1232266.1 or MCM1234321.1 or MCM1232271.1 | -
rxn08380_c0: 1-Deoxy-D-xylulose kinase | 1-Deoxy-D-xylulose + ATP => ADP + H+ + 1-deoxy-D-xylulose5-phosphate | cytosol | 2.7.1.- | MCM1230991.1 or MCM1234566.1 | -
rxn05397_c0: 11-methyl-3-oxo-dodecanoyl-ACP:NADP+ oxidoreductase | 11-methyl-3-oxo-dodecanoyl-ACP + NADPH + H+ <=> 11-methyl-3-hydroxy-dodecanoyl-ACP + NADP | cytosol | 1.1.1.0 | MCM1234320.1 or MCM1232282.1 or MCM1229600.1 or MCM1231548.1 or MCM1232266.1 or MCM1234321.1 or MCM1232271.1 | -
rxn05405_c0: 15-methyl-3-oxo-hexa-decanoyl-ACP:NADP+ oxidoreductase | 15-methyl-3-oxo-hexa-decanoyl-ACP + NADPH + H+ <=> 15-methyl-3-hydroxy-hexa-decanoyl-ACP + NADP | cytosol | 1.1.1.0 | MCM1234320.1 or MCM1232282.1 or MCM1229600.1 or MCM1231548.1 or MCM1232266.1 or MCM1234321.1 or MCM1232271.1 | -
rxn08025_c0: Arbutin 6-phosphate glucohydrolase | H2O + Arbutin-6P <=> D-glucose-6-phosphate + Quinol | cytosol | 3.2.1.86 | MCM1234564.1 or MCM1236346.1 or MCM1233887.1 | -
rxn08089_c0: 1-octadec-7-enoyl-sn-glycerol 3-phosphate O-acyltransferase (n-C18:1) | Octadecenoyl-ACP + H+ + 1-octadec-11-enoyl-sn-glycerol 3-phosphate => 1,2-dioctadec-11-enoyl-sn-glycerol 3-phosphate + ACP | cytosol | 2.3.1.51 | MCM1229008.1 | -
rxn08312_c0: CDP-diacylglycerol synthetase (n-C18:1) | CTP + 1,2-dioctadec-11-enoyl-sn-glycerol 3-phosphate => PPi + H+ + CDP-1,2-dioctadec-11-enoylglycerol | cytosol | 2.7.7.41 | MCM1229983.1 | -
rxn09992_c0: 6-phospho-beta-glucosidase | H2O + Salicin-6P => D-glucose-6-phosphate + Saligenin | cytosol | - | MCM1234564.1 or MCM1236346.1 or MCM1233887.1 | -
rxn10221_c0: anteisoheptadecanoyl-phosphatidate cytidylyltransferase | 1,2-dianteisoheptadecanoyl-sn-glycerol 3-phosphate + CTP => PPi + H+ + CDP-1,2-dianteisoheptadecanoylglycerol | cytosol | 2.7.7.41 | MCM1229983.1 | -
rxn07979_c0: 3-hydroxyacyl-[acyl-carrier-protein] dehydratase (n-C18:0) | R-3-Hydroxyoctadecanoyl-acyl-carrierprotein- <=> trans-octadec-2-enoyl-[acyl-carrier protein] + H2O | cytosol | 4.2.1.61 | MCM1231213.1 | -
rxn09996_c0: teichuronic acid (n=45), unlinked, GalNAc-GlcA repeated | 45 UDP-N-acetyl-D-galactosamine + 45 UDPglucuronate <=> teichuronic acid (GlcA + GalNac, 45 repeating unit) + 45 UDP + 45 UMP | cytosol | - | MCM1235284.1 or MCM1231451.1 or MCM1231836.1 or MCM1235414.1 | -
rxn05460_c0: 3-Oxooctodecanoyl-ACP:malonyl-[acyl-carrier-protein] C-acyltransferase (decarboxylating) | hexadecanoyl-acp + Malonyl-acyl-carrierprotein- => CO2 + ACP + 3-Oxooctodecanoyl-ACP | cytosol | 2.3.1.0 | MCM1231358.1 or MCM1232616.1 or MCM1231215.1 | -
rxn05461_c0: 3-Hydroxyoctodecanoyl-ACP:NADP+ oxidoreductase | 3-Oxooctodecanoyl-ACP + NADPH + H+ <=> 3-Hydroxyoctodecanoyl-ACP + NADP | cytosol | 1.1.1.0 | MCM1234320.1 or MCM1232282.1 or MCM1229600.1 or MCM1231548.1 or MCM1232266.1 or MCM1234321.1 or MCM1232271.1 or MCM1231216.1 | -
rxn05462_c0: trans-Octodec-2-enoyl-ACP hydro-lyase | 3-Hydroxyoctodecanoyl-ACP <=> trans-Octodec-2-enoyl-ACP + H2O | cytosol | 4.2.1.0 | MCM1231213.1 | -
rxn10296_c0: anteisopentadecanoyl-lipoteichoic acid synthesis (n=24), linked, unsubstituted | Diglucosyl-1,2 dianteisopentadecanoylglycerol + 24 CDPglycerol <=> Anteisopentadecanoyllipoteichoic acid (n=24), linked, unsubstituted + 24 CMP + 24 H+ | cytosol | 2.7.8.12 | MCM1231466.1 or MCM1235768.1 or MCM1235769.1 | -
rxn05393_c0: 9-methyl-3-oxo-decanoyl-ACP:NADP+ oxidoreductase | 9-methyl-3-oxo-decanoyl-ACP + NADPH + H+ <=> 9-methyl-3-hydroxy-decanoyl-ACP + NADP | cytosol | 1.1.1.0 | MCM1234320.1 or MCM1232282.1 or MCM1229600.1 or MCM1231548.1 or MCM1232266.1 or MCM1234321.1 or MCM1232271.1 | -
rxn05394_c0: 9-methyl-3-hydroxy-decanoyl-ACP hydro-lyase | 9-methyl-3-hydroxy-decanoyl-ACP <=> 9-methyl-trans-dec-2-enoyl-ACP + H2O | cytosol | 4.2.1.0 | MCM1231213.1 | -
rxn10293_c0: anteisoheptadecanoyl-lipoteichoic acid synthesis (n=24), linked, unsubstituted | Diglucosyl-1,2 dianteisoheptadecanoylglycerol + 24 CDPglycerol <=> Anteisoheptadecanoyllipoteichoic acid (n=24), linked, unsubstituted + 24 CMP + 24 H+ | cytosol | 2.7.8.12 | MCM1231466.1 or MCM1235768.1 or MCM1235769.1 | -
rxn08840_c0: Lysophospholipase L2 (2-acylglycerophosphoethanolamine, n-C14:1) | 2-Acyl-sn-glycero-3-phosphoethanolamine tetradec-7-enoyl + H2O => H+ + Glycerophosphoethanolamine + tetradecenoate | cytosol | 3.1.1.5 | MCM1236775.1 | -
rxn05247_c0: FACOAL140(ISO) | fa1 + ATP + CoA => fa1coa + PPi + AMP | cytosol | 6.2.1.3 | MCM1230973.1 or MCM1235101.1 or MCM1235183.1 or MCM1232259.1 or MCM1232279.1 or MCM1230542.1 or MCM1236119.1 or MCM1232258.1 or MCM1232610.1 or MCM1237444.1 | -
rxn08309_c0: CDP-diacylglycerol synthetase (n-C16:0) | 1,2-dihexadecanoyl-sn-glycerol 3-phosphate + CTP => PPi + H+ + CDP-1,2-dihexadecanoylglycerol | cytosol | 2.7.7.41 | MCM1229983.1 | -
rxn03892_c0: PPTT | Isopentenyldiphosphate + pendp => PPi + H+ + all-trans-Hexaprenyl diphosphate | cytosol | 2.5.1.-, 2.5.1.33 | MCM1230838.1 | -
rxn03891_c0: trans-hexaprenyltranstransferase | Isopentenyldiphosphate + all-trans-Hexaprenyl diphosphate => all-trans-Heptaprenyl diphosphate + PPi + H+ | cytosol | 2.5.1.-, 2.5.1.30 | MCM1230838.1 | -
rxn12008_c0: rxn12008 | Isopentenyldiphosphate + all-trans-Heptaprenyl diphosphate => Farnesylfarnesylgeraniol + PPi + H+ | cytosol | 2.5.1.- | - | -
rxn00743_c0: Glycerone phosphate phosphohydrolase (alkaline optimum) | H2O + Glycerone-phosphate => Glycerone + Phosphate | cytosol | 3.1.3.1, 3.1.3.2 | MCM1229125.1 or MCM1228697.1 or MCM1233937.1 or MCM1237599.1 | -
rxn05252_c0: FACOAL170(ISO) | fa11 + ATP + CoA => fa11coa + PPi + AMP | cytosol | 6.2.1.3 | MCM1230973.1 or MCM1235101.1 or MCM1235183.1 or MCM1232259.1 or MCM1232279.1 or MCM1230542.1 or MCM1236119.1 or MCM1232258.1 or MCM1232610.1 or MCM1237444.1 | -
rxn10295_c0: isopentadecanoyl-lipoteichoic acid synthesis (n=24), linked, unsubstituted | Diglucosyl-1,2 diisopentadecanoylglycerol + 24 CDPglycerol <=> Isopentadecanoyllipoteichoic acid (n=24), linked, unsubstituted + 24 CMP + 24 H+ | cytosol | 2.7.8.12 | MCM1231466.1 or MCM1235768.1 or MCM1235769.1 | -
rxn08808_c0: Lysophospholipase L1 (2-acylglycerophosphoethanolamine, n-C18:0) (periplasm) | H2O + H+ + L-2-Lysophosphatidylethanolamine => Glycerophosphoethanolamine + ocdca | cytosol | 3.1.1.5 | MCM1236775.1 | -
rxn05249_c0: FACOAL150(ISO) | fa3 + ATP + CoA => fa3coa + PPi + AMP | cytosol | 6.2.1.3 | MCM1230973.1 or MCM1235101.1 or MCM1235183.1 or MCM1232259.1 or MCM1232279.1 or MCM1230542.1 or MCM1236119.1 or MCM1232258.1 or MCM1232610.1 or MCM1237444.1 | -
rxn10223_c0: isopentadecanoyl-phosphatidate cytidylyltransferase | 1,2-diisopentadecanoyl-sn-glycerol 3-phosphate + CTP => PPi + H+ + CDP-1,2-diisopentadecanoylglycerol | cytosol | 2.7.7.41 | MCM1229983.1 | -
rxn08819_c0: Lysophospholipase L2 (2-acylglycerophosphotidate, n-C14:1) | 2-tetradec-7-enoyl-sn-glycerol 3-phosphate + H2O => 2 H+ + Glycerol-3-phosphate + tetradecenoate | cytosol | 3.1.1.5 | MCM1236775.1 | -
rxn08898_c0: murein D,D-endopeptidase (murein4px4px4p) (periplasm) | three disacharide linked murein units (tetrapeptide crosslinked tetrapeptide (A2pm->D-ala) & tetrapeptide corsslinked tetrapeptide (A2pm->D-ala)) (middle of chain) + H2O <=> three disacharide linked murein units (tetrapeptide crosslinked tetrapeptide (A2pm->D-ala), one uncrosslinked tetrapaptide) (middle of chain) | cytosol | - | MCM1229482.1 or MCM1229667.1 or MCM1229692.1 or MCM1229494.1 or MCM1231418.1 or MCM1230531.1 or MCM1230845.1 or MCM1228654.1 or MCM1230532.1 or MCM1229101.1 or MCM1229693.1 | -
rxn05414_c0: 6-methyl-3-oxo-heptanoyl-ACP:NADP+ oxidoreductase | 6-methyl-3-oxo-heptanoyl-ACP + NADPH + H+ <=> 6-methyl-3-hydroxy-heptanoyl-ACP + NADP | cytosol | 1.1.1.0 | MCM1234320.1 or MCM1232282.1 or MCM1229600.1 or MCM1231548.1 or MCM1232266.1 or MCM1234321.1 or MCM1232271.1 | -
rxn00608_c0: 6-phospho-beta-D-glucosyl-(1->4)-D-glucose 6-phosphoglucohydrolase | cellobiose 6-phoshate + H2O => D-Glucose + D-glucose-6-phosphate | cytosol | 3.2.1.86 | MCM1234564.1 or MCM1236346.1 or MCM1233887.1 | -
rxn10290_c0: myristoyl-lipoteichoic acid synthesis (n=24), linked, unsubstituted | Diglucosyl-1,2 dimyristoylglycerol + 24 CDPglycerol <=> 24 CMP + 24 H+ + Myristoyllipoteichoic acid (n=24), linked, unsubstituted | cytosol | 2.7.8.12 | MCM1231466.1 or MCM1235768.1 or MCM1235769.1 | -
rxn10299_c0: myristoyl-lipoteichoic acid synthesis (n=24), linked, glucose substituted | Myristoyllipoteichoic acid (n=24), linked, unsubstituted + 24 UDP-glucose <=> Myristoyllipoteichoic acid (n=24), linked, glucose substituted + 24 UDP | cytosol | 2.4.1.52 | MCM1231925.1 or MCM1231926.1 or MCM1231929.1 or MCM1231923.1 or MCM1232516.1 or MCM1232511.1 | -
rxn03409_c0: Undecaprenyl-diphospho-N-acetylmuramoyl-(N-acetylglucosamine)- | ATP + NH3 + Undecaprenyl-diphospho-N-acetylmuramoyl--N-acetylglucosamine-L-ala-D-glu-meso-2-6-diaminopimeloyl-D-ala-D-ala => Undecaprenyl-diphospho-N-acetylmuramoyl-(N-acetylglucosamine)-L-alanyl-D-glutaminyl-meso-2,6-diaminopimeloyl-D-alanyl-D-alanine + ADP + Phosphate + H+ | cytosol | 6.3.1.2 | MCM1229046.1 or MCM1229259.1 | -
rxn10192_c0: CDP-glycerol:poly(glycerophosphate) glycerophosphotransferase | 45 CDPglycerol + N-Acetyl-beta-D-mannosaminyl-1,4-N-acetyl-D- glucosaminyldiphosphoundecaprenol <=> 45 CMP + 45 H+ + Prenol-45n teichoic acid | cytosol | 2.7.8.12 | MCM1231466.1 or MCM1235768.1 or MCM1235769.1 | -
rxn10193_c0: Poly(glycerol-phosphate) alpha-glucosyltransferase | 45 UDP-glucose + Prenol-45n teichoic acid => 45 UDP + Prenol-45n teichoic acid-glucose substituted | cytosol | 2.4.1.52 | - | -
rxn08942_c0: Maltodextrin phosphorylase (maltohexaose) | Phosphate + Maltohexaose <=> Glucose-1-phosphate + Maltopentaose | cytosol | - | MCM1228593.1 or MCM1228991.1 or MCM1234493.1 | -
rxn08941_c0: Maltodextrin phosphorylase (maltopentaose) | Maltopentaose + Phosphate <=> Glucose-1-phosphate + Maltotetraose | cytosol | - | MCM1228593.1 or MCM1228991.1 or MCM1234493.1 | -
rxn05740_c0: 1,4-alpha-glucan-branching enzyme | Phosphate + Glycogen <=> Glucose-1-phosphate + glycogen(n-1) | cytosol | - | MCM1228593.1 or MCM1228991.1 or MCM1234493.1 | -
rxn08615_c0: glycogen synthase (ADPGlc) | glycogen(n-1) + ADPglucose <=> Glycogen + ADP | cytosol | 2.4.1.21 | MCM1229314.1 or MCM1229628.1 | -
rxn07977_c0: 3-hydroxyacyl-[acyl-carrier-protein] dehydratase (n-C14:1) | (R)-3-hydroxy-cis-myristol-7-eoyl-[acyl-carrier protein] <=> trans-3-cis-7-myristoleoyl-[acyl-carrier protein] + H2O | cytosol | 4.2.1.61 | MCM1231213.1 | -
rxn05368_c0: 8-methyl-3-oxo-decanoyl-ACP:NADP+ oxidoreductase | 8-methyl-3-oxo-decanoyl-ACP + NADPH + H+ <=> 8-methyl-3-hydroxy-decanoyl-ACP + NADP | cytosol | 1.1.1.0 | MCM1234320.1 or MCM1232282.1 or MCM1229600.1 or MCM1231548.1 or MCM1232266.1 or MCM1234321.1 or MCM1232271.1 | -
rxn10289_c0: palmitoyl-lipoteichoic acid synthesis (n=24), linked, unsubstituted | Diglucosyl-1,2 dipalmitoylglycerol + 24 CDPglycerol <=> 24 CMP + 24 H+ + Palmitoyllipoteichoic acid (n=24), linked, unsubstituted | cytosol | 2.7.8.12 | MCM1231466.1 or MCM1235768.1 or MCM1235769.1 | -
rxn10298_c0: palmitoyl-lipoteichoic acid synthesis (n=24), linked, glucose substituted | 24 UDP-glucose + Palmitoyllipoteichoic acid (n=24), linked, unsubstituted <=> 24 UDP + Palmitoyllipoteichoic acid (n=24), linked, glucose substituted | cytosol | 2.4.1.52 | MCM1231925.1 or MCM1231926.1 or MCM1231929.1 or MCM1231923.1 or MCM1232516.1 or MCM1232511.1 | -
rxn05360_c0: 4-methyl-3-oxo-hexanoyl-ACP:NADP+ oxidoreductase | 4-methyl-3-oxo-hexanoyl-ACP + NADPH + H+ <=> 4-methyl-3-hydroxy-hexanoyl-ACP + NADP | cytosol | 1.1.1.0 | MCM1234320.1 or MCM1232282.1 or MCM1229600.1 or MCM1231548.1 or MCM1232266.1 or MCM1234321.1 or MCM1232271.1 | -
rxn00950_c0: Cystathionine L-homocysteine-lyase (deaminating) | H2O + Cystathionine => NH3 + Pyruvate + Homocysteine | cytosol | 4.4.1.8 | MCM1237556.1 or MCM1229797.1 | -
rxn08131_c0: 4-amino-2-methyl-5-phosphomethylpyrimidine synthetase | H2O + NAD + AIR <=> NADH + 2 Formate + 4 H+ + 4-Amino-5-phosphomethyl-2-methylpyrimidine | cytosol | - | MCM1229160.1 | -
rxn10220_c0: isoheptadecanoyl-phosphatidate cytidylyltransferase | 1,2-diisoheptadecanoyl-sn-glycerol 3-phosphate + CTP => PPi + H+ + CDP-1,2-diisoheptadecanoylglycerol | cytosol | 2.7.7.41 | MCM1229983.1 | -
rxn05372_c0: 10-methyl-3-oxo-dodecanoyl-ACP:NADP+ oxidoreductase | 10-methyl-3-oxo-dodecanoyl-ACP + NADPH + H+ <=> 10-methyl-3-hydroxy-dodecanoyl-ACP + NADP | cytosol | 1.1.1.0 | MCM1234320.1 or MCM1232282.1 or MCM1229600.1 or MCM1231548.1 or MCM1232266.1 or MCM1234321.1 or MCM1232271.1 | -
rxn05426_c0: 12-methyl-3-oxo-tridecanoyl-ACP:NADP+ oxidoreductase | 12-methyl-3-oxo-tridecanoyl-ACP + NADPH + H+ <=> 12-methyl-3-hydroxy-tridecanoyl-ACP + NADP | cytosol | 1.1.1.0 | MCM1234320.1 or MCM1232282.1 or MCM1229600.1 or MCM1231548.1 or MCM1232266.1 or MCM1234321.1 or MCM1232271.1 | -
rxn00104_c0: polyphosphate kinase | ATP + PPi + H+ <=> ADP + Triphosphate | cytosol | 2.7.4.1 | MCM1230090.1 or MCM1228741.1 or MCM1233264.1 | -
rxn10052_c0: adenylate kinase (Inorganic triphosphate) | AMP + Triphosphate <=> ADP + PPi | cytosol | - | MCM1228804.1 | -
rxn42230_c0 | Reduced-Flavoproteins + 2 Cbi(II) + 2 ATP <=> Oxidized-Flavoproteins + 3 H+ + 2 Triphosphate + 2 Adenosyl cobinamide | cytosol | 2.5.1.17 | MCM1230962.1 | -
rxn09014_c0: Nucleoside triphosphate pyrophosphorylase (dttp) | H2O + TTP => PPi + 2 H+ + dTMP | cytosol | 3.6.1.- | MCM1228923.1 | -
rxn03194_c0: (S)-2-Aceto-2-hydroxybutanoate pyruvate-lyase (carboxylating) | 2-Oxobutyrate + 2-Hydroxyethyl-ThPP <=> TPP + 2-Aceto-2-hydroxybutanoate | cytosol | 2.2.1.6 | (MCM1237207.1 or MCM1228522.1) and (MCM1228521.1 or MCM1237206.1) | -
rxn04132_c0: rxn04132 | 5-Hydroxyisourate + H2O => CO2 + H+ + (R)-Allantoin | cytosol | - | - | -
rxn04133_c0: rxn04133 | H2O + 5-Hydroxyisourate => Allantoin + CO2 + H+ | cytosol | - | - | -
rxn23589_c0: RXN-13329 | NH3 + Glyoxalate => H2O + Iminoglycine | cytosol | - | - | -
rxn02898_c0: O-Succinylbenzoyl-CoA 1,4-dihydroxy-2-naphthoate-lyase | Succinylbenzoyl-CoA => CoA + 1-4-Dihydroxy-2-naphthoate | cytosol | 4.1.3.36 | - | -
rxn10197_c0: TECA4S | H2O + 30 UDP-glucose + 30 UDP-N-acetyl-D-galactosamine => 30 UDP + 30 H+ + 30 UMP + tcam | cytosol | - | - | -
rxn05229_c0: NCAIR synthetase and NCAIR mutase | ATP + H2CO3 + AIR => ADP + Phosphate + H+ + 5'-Phosphoribosyl-4-carboxy-5-aminoimidazole | cytosol | - | - | -
rxn10282_c0: stearoyl-UDP-glucosyltransferase (monoglucosyl) | 1,2-Diacyl-sn-glycerol dioctadecanoyl + UDP-glucose => Monoglucosyl-1,2 distearoylglycerol + UDP | cytosol | - | - | -
rxn10273_c0: stearoyl-UDP-glucosyltransferase (diglucosyl) | UDP-glucose + Monoglucosyl-1,2 distearoylglycerol => UDP + Diglucosyl-1,2 distearoylglycerol | cytosol | - | - | -
rxn10291_c0: stearoyl-lipoteichoic acid synthesis (n=24), linked, unsubstituted | Diglucosyl-1,2 distearoylglycerol + 24 CDPglycerol <=> Stearoyllipoteichoic acid (n=24), linked, unsubstituted + 24 CMP + 24 H+ | cytosol | 2.7.8.12 | MCM1231466.1 or MCM1235768.1 or MCM1235769.1 | -
rxn10300_c0: stearoyl-lipoteichoic acid synthesis (n=24), linked, glucose substituted | 24 UDP-glucose + Stearoyllipoteichoic acid (n=24), linked, unsubstituted <=> Stearoyllipoteichoic acid (n=24), linked, glucose substituted + 24 UDP | cytosol | 2.4.1.52 | MCM1231925.1 or MCM1231926.1 or MCM1231929.1 or MCM1231923.1 or MCM1232516.1 or MCM1232511.1 | -
rxn10309_c0: stearoyl-lipoteichoic acid synthesis (n=24), linked, N-acetylglucosamine substituted | 24 UDP-N-acetylglucosamine + Stearoyllipoteichoic acid (n=24), linked, unsubstituted => 24 UDP + Stearoyllipoteichoic acid (n=24), linked, N-acetyl-D-glucosamine | cytosol | 2.7.8.- | - | -
rxn08299_c0: diacylglycerol kinase (n-C18:0) | ATP + 1,2-Diacyl-sn-glycerol dioctadecanoyl => ADP + 1,2-dioctadecanoyl-sn-glycerol 3-phosphate | cytosol | 2.7.1.107 | - | -
rxn08311_c0: CDP-diacylglycerol synthetase (n-C18:0) | 1,2-dioctadecanoyl-sn-glycerol 3-phosphate + CTP => CDP-1,2-dioctadecanoylglycerol + PPi + H+ | cytosol | 2.7.7.41 | MCM1229983.1 | -
rxn00137_c0: Adenosine 3',5'-bisphosphate 3'-phosphohydrolase | H2O + Adenosine 3-5-bisphosphate => Phosphate + AMP | cytosol | 3.1.3.7 | - | -
rxn11279_c0: riboflavin synthase alpha chain | 5-Amino-6--5-phosphoribitylaminouracil + 4--1-D-Ribitylamino-5-aminouracil => Phosphate + 2 6-7-Dimethyl-8--1-D-ribityllumazine | cytosol | - | - | -
rxn12943_c0: 3-oxoacyl-[acyl-carrier-protein] reductase | NADPH + H+ + 3-oxotetradecanoyl-acp => 3-hydroxytetradecanoyl-acp + NADP | cytosol | - | - | -
rxn12934_c0: 3-hydroxyacyl-[acyl-carrier-protein] dehydrase | 3-hydroxytetradecanoyl-acp => H2O + (2E)-Tetradecenoyl-[acp] | cytosol | - | - | -
rxn19346_c0: CYSTATHIONASE-RXN | H2O + (2R)-2-azaniumyl-4-{[(2R)-2-azaniumyl-2-carboxylatoethyl]sulfanyl}butanoate => L-Cysteine + L-Homoserine | cytosol | - | - | -
rxn10095_c0: 4-amino-2-methyl-5-phosphomethylpyrimidine synthetase | H2O + AIR => 2 Formate + 4 H+ + 4-Amino-5-phosphomethyl-2-methylpyrimidine | cytosol | - | - | -
rxn06672_c0: biotin-carboxyl-carrier-protein:carbon-dioxide ligase (ADP-forming) | H2CO3 + Holo-[carboxylase] + ATP => Carboxybiotin-carboxyl-carrier protein + ADP + Phosphate + H+ | cytosol | 6.3.4.14 | MCM1231214.1 and MCM1228611.1 and MCM1231212.1 | -
rxn06673_c0: Acetyl-CoA:carbon-dioxide ligase (ADP-forming) | Acetyl-CoA + Carboxybiotin-carboxyl-carrier protein => Malonyl-CoA + Holo-[carboxylase] | cytosol | 6.4.1.2 | MCM1231210.1 and MCM1231211.1 | -